1947718.0 (lanl/friendlyNets): Fructose and mannose metabolism
Organism: Treponema sp. UBA3862
5 reactions and 3 genes.
The model file names no subsystems; reactions are grouped by the subsystem or pathway that their identifiers have in BiGG, VMH, KEGG or MetaCyc, so a group may be only a fragment of its pathway.

1. GTP:alpha-D-mannose-1-phosphate guanylyltransferase (rxn00641_c0), EC 2.7.7.13
   GTP + D-Mannose1-phosphate → GDP-mannose + PPi  (cytosol)
   Genes: MCR5172352.1

2. ATP:D-mannose 6-phosphotransferase (rxn00975_c0), EC 2.7.1.1, 2.7.1.7
   D-Mannose + ATP → D-mannose-6-phosphate + ADP + H+  (cytosol)
   Genes: MCR5171852.1

3. D-Fructose 1-phosphate D-glyceraldehyde-3-phosphate-lyase (rxn01870_c0), EC 4.1.2.13
   D-fructose-1-phosphate ⇌ D-Glyceraldehyde + Glycerone-phosphate  (cytosol)
   Genes: MCR5171887.1

4. GDP:D-mannose-1-phosphate guanylyltransferase (rxn00640_c0), EC 2.7.7.22
   GDP + D-Mannose1-phosphate → Phosphate + GDP-mannose  (cytosol)
   Genes: MCR5172352.1

5. D-Mannitol-1-phosphate:NAD+ 5-oxidoreductase (rxn15354_c0), EC 1.1.1.140
   NAD + D-mannitol-1-phosphate → NADH + H+ + 6-O-phosphonato-beta-D-fructofuranose  (cytosol)

Genes: MCR5172352.1, MCR5171852.1, MCR5171887.1